One subsystem of SRR9220391.asm1 (Gibbons-Lab/2021_microbiome_course_data), a genome-scale metabolic model of an organism or community that the file does not name: 53 reactions and 38 genes.
The model file names no subsystems; reactions are grouped by the subsystem or pathway that their identifiers have in BiGG, VMH, KEGG or MetaCyc, so a group may be only a fragment of its pathway.

1. 3-hydroxyacyl-[acyl-carrier-protein] dehydratase (n-C8:0), EC 2.3.1.-, 2.3.1.85, 2.3.1.86, 4.2.1.58, 4.2.1.59, 4.2.1.61
   (R)-3-Hydroxyoctanoyl-[acyl-carrier protein] -> H2O + Trans-Oct-2-enoyl-[acyl-carrier protein]  (cytosol)
   Genes: k141_142_40 or k141_29_81
   KEGG R04537; MetaNetX MNXR94888

2. Enoyl-[acyl-carrier-protein] reductase (NADH) (n-C8:0), EC 2.3.1.-
   H+ + Nicotinamide adenine dinucleotide - reduced + Trans-Oct-2-enoyl-[acyl-carrier protein] -> Nicotinamide adenine dinucleotide + Octanoyl-ACP (n-C8:0ACP)  (cytosol)
   Genes: k141_5_54
   MetaNetX MNXR97867

3. Fatty-acyl-ACP hydrolase, EC 3.1.2.21
   H2O + Octanoyl-ACP (n-C8:0ACP) -> Acyl carrier protein + H+ + Octanoate (n-C8:0)  (cytosol)
   Genes: k141_169_13
   MetaNetX MNXR99125

4. Acyl-[acyl-carrier-protein] synthetase  (n-C14:1), EC 6.2.1.20
   Acyl carrier protein + ATP + Tetradecenoate (n-C14:1) -> AMP + Diphosphate + Cis-tetradec-7-enoyl-[acyl-carrier protein] (n-C14:1)  (cytosol)
   Genes: k141_49_176 or (k141_15_59 and k141_49_176)
   MetaNetX MNXR95141

5. Fatty-acyl-ACP hydrolase, EC 3.1.2.14
   H2O + Cis-tetradec-7-enoyl-[acyl-carrier protein] (n-C14:1) -> Acyl carrier protein + H+ + Tetradecenoate (n-C14:1)  (cytosol)
   Genes: k141_169_13
   MetaNetX MNXR99093

6. Acyl-[acyl-carrier-protein] synthetase  (n-C16:1)
   Acyl carrier protein + ATP + Hexadecenoate (n-C16:1) -> AMP + Cis-hexadec-9-enoyl-[acyl-carrier protein] (n-C16:1) + Diphosphate  (cytosol)
   Genes: k141_49_176 or (k141_15_59 and k141_49_176)
   MetaNetX MNXR95143

7. Fatty-acyl-ACP hydrolase, EC 3.1.2.14
   H2O + Cis-hexadec-9-enoyl-[acyl-carrier protein] (n-C16:1) -> Acyl carrier protein + H+ + Hexadecenoate (n-C16:1)  (cytosol)
   Genes: k141_169_13
   MetaNetX MNXR99103

8. Acyl-[acyl-carrier-protein] synthetase  (n-C12:0), EC 6.2.1.
   Acyl carrier protein + ATP + Dodecanoate (n-C12:0) -> AMP + Dodecanoyl-ACP (n-C12:0ACP) + Diphosphate  (cytosol)
   Genes: k141_49_176 or (k141_15_59 and k141_49_176)
   MetaNetX MNXR95146

9. Fatty-acyl-ACP hydrolase, EC 3.1.2.21
   Dodecanoyl-ACP (n-C12:0ACP) + H2O -> Acyl carrier protein + Dodecanoate (n-C12:0) + H+  (cytosol)
   Genes: k141_169_13
   MetaNetX MNXR99087

10. Acyl-[acyl-carrier-protein] synthetase  (n-C8:0), EC 6.2.1.
   Acyl carrier protein + ATP + Octanoate (n-C8:0) -> AMP + Octanoyl-ACP (n-C8:0ACP) + Diphosphate  (cytosol)
   Genes: k141_49_176 or (k141_15_59 and k141_49_176)
   MetaNetX MNXR95148

11. Enoyl-[acyl-carrier-protein] reductase (NADPH) (n-C8:0), EC 2.3.1.86
   H+ + Nicotinamide adenine dinucleotide phosphate - reduced + Trans-Oct-2-enoyl-[acyl-carrier protein] -> Nicotinamide adenine dinucleotide phosphate + Octanoyl-ACP (n-C8:0ACP)  (cytosol)
   Genes: k141_5_54
   MetaNetX MNXR97868

12. D-alanine-D-alanine ligase (reversible), EC 6.3.2.4
   2 D-Alanine + ATP <-> ADP + D-Alanyl-D-alanine + H+ + Phosphate  (cytosol)
   Genes: k141_158_12 or k141_51_47
   Rhea 11224, 11225; KEGG R01150; MetaNetX MNXR95678

13. UDP-N-acetylmuramoyl-L-alanyl-D-glutamyl-meso-2,6-diaminopimeloyl-D-alanyl-D-alanine synthetase, EC 6.3.2.10
   D-Alanyl-D-alanine + ATP + UDP-N-acetylmuramoyl-L-alanyl-D-gamma-glutamyl-meso-2,6-diaminopimelate -> ADP + H+ + Phosphate + UDP-N-acetylmuramoyl-L-alanyl-D-glutamyl-meso-2,6-diaminopimeloyl-D-alanyl-D-alanine  (cytosol)
   Genes: k141_51_53
   MetaNetX MNXR105094

14. Phospho-N-acetylmuramoyl-pentapeptide-transferase (meso-2,6-diaminopimelate), EC 2.7.8.13
   Undecaprenyl phosphate + UDP-N-acetylmuramoyl-L-alanyl-D-glutamyl-meso-2,6-diaminopimeloyl-D-alanyl-D-alanine -> Undecaprenyl-diphospho-N-acetylmuramoyl-L-alanyl-D-glutamyl-meso-2,6-diaminopimeloyl-D-alanyl-D-alanine + UMP  (cytosol)
   Genes: k141_51_52
   MetaNetX MNXR102373

15. UDP-N-acetylglucosamine-N-acetylmuramyl-(pentapeptide)pyrophosphoryl-undecaprenol N-acetylglucosamine transferase, EC 2.4.1.227
   UDP-N-acetyl-D-glucosamine + Undecaprenyl-diphospho-N-acetylmuramoyl-L-alanyl-D-glutamyl-meso-2,6-diaminopimeloyl-D-alanyl-D-alanine -> H+ + Undecaprenyl-diphospho-N-acetylmuramoyl-(N-acetylglucosamine)-L-ala-D-glu-meso-2,6-diaminopimeloyl-D-ala-D-ala + UDP  (cytosol)
   Genes: k141_51_49
   Rhea 31227, 31228; KEGG R05032, R06174; MetaNetX MNXR139325

16. Ethanolamine ammonia-lyase, EC 4.3.1.7
   Ethanolamine -> Acetaldehyde + Ammonium  (cytosol)
   Genes: k141_100_167 or (k141_100_166 and k141_100_167)
   Rhea 15313, 15314; KEGG R00749; MetaNetX MNXR97968

17. Fatty-acid-CoA ligase (decanoate transport via vectoral Co-A coupling)
   ATP [cytosol] + Coenzyme A [cytosol] + Decanoate (n-C10:0) [periplasm] + H+ [periplasm] -> AMP [cytosol] + Decanoyl-CoA (n-C10:0CoA) [cytosol] + H+ [cytosol] + Diphosphate [cytosol]
   Genes: k141_100_11 or k141_213_96 or k141_61_14
   MetaNetX MNXR99142

18. Fatty-acid-CoA thioesterase (decanoate), EC 3.1.2.2
   Decanoyl-CoA (n-C10:0CoA) + H2O -> Coenzyme A + Decanoate (n-C10:0) + H+  (cytosol)
   Genes: k141_169_65
   MetaNetX MNXR99127

19. Fatty-acid-CoA ligase (dodecanoate transport via vectoral Co-A coupling)
   ATP [cytosol] + Coenzyme A [cytosol] + Dodecanoate (n-C12:0) [periplasm] + H+ [periplasm] -> AMP [cytosol] + Dodecanoyl-CoA (n-C12:0CoA) [cytosol] + H+ [cytosol] + Diphosphate [cytosol]
   Genes: k141_100_11 or k141_213_96 or k141_61_14
   MetaNetX MNXR99144

20. Fatty-acid-CoA thioesterase (dodecanoate), EC 3.1.2.2
   Dodecanoyl-CoA (n-C12:0CoA) + H2O -> Coenzyme A + Dodecanoate (n-C12:0) + H+  (cytosol)
   Genes: k141_169_65
   MetaNetX MNXR99128

21. Fatty-acid-CoA ligase (tetradecanoate transport via vectoral Co-A coupling)
   ATP [cytosol] + Coenzyme A [cytosol] + H+ [periplasm] + Tetradecanoate (n-C14:0) [periplasm] -> AMP [cytosol] + H+ [cytosol] + Diphosphate [cytosol] + Tetradecanoyl-CoA (n-C14:0CoA) [cytosol]
   Genes: k141_100_11 or k141_213_96 or k141_61_14
   MetaNetX MNXR99147

22. Fatty-acid-CoA thioesterase (tetradecanoate), EC 3.1.2.2
   H2O + Tetradecanoyl-CoA (n-C14:0CoA) -> Coenzyme A + H+ + Tetradecanoate (n-C14:0)  (cytosol)
   Genes: k141_169_65
   MetaNetX MNXR99129

23. Fatty-acid-CoA ligase (tetradecenoate transport via vectoral Co-A coupling)
   ATP [cytosol] + Coenzyme A [cytosol] + H+ [periplasm] + Tetradecenoate (n-C14:1) [periplasm] -> AMP [cytosol] + H+ [cytosol] + Diphosphate [cytosol] + Tetradecenoyl-CoA (n-C14:1CoA) [cytosol]
   Genes: k141_100_11 or k141_213_96 or k141_61_14
   MetaNetX MNXR99149

24. Fatty-acid-CoA thioesterase (tetradecenoate)
   H2O + Tetradecenoyl-CoA (n-C14:1CoA) -> Coenzyme A + H+ + Tetradecenoate (n-C14:1)  (cytosol)
   Genes: k141_169_65
   MetaNetX MNXR99130

25. Fatty-acid-CoA ligase (hexadecanoate transport via vectoral Co-A coupling)
   ATP [cytosol] + Coenzyme A [cytosol] + H+ [periplasm] + Hexadecanoate (n-C16:0) [periplasm] -> AMP [cytosol] + H+ [cytosol] + Palmitoyl-CoA (n-C16:0CoA) [cytosol] + Diphosphate [cytosol]
   Genes: k141_100_11 or k141_213_96 or k141_61_14
   Rhea 51716, 51717; MetaNetX MNXR99155

26. Fatty-acid-CoA thioesterase (hexadecanoate), EC 3.1.2.2, 3.1.2.22
   H2O + Palmitoyl-CoA (n-C16:0CoA) -> Coenzyme A + H+ + Hexadecanoate (n-C16:0)  (cytosol)
   Genes: k141_169_65
   Rhea 16645, 16646; KEGG R01274; MetaNetX MNXR99131

27. Fatty-acid-CoA ligase (hexadecenoate transport via vectoral Co-A coupling)
   ATP [cytosol] + Coenzyme A [cytosol] + H+ [periplasm] + Hexadecenoate (n-C16:1) [periplasm] -> AMP [cytosol] + H+ [cytosol] + Hexadecenoyl-CoA (n-C16:1CoA) [cytosol] + Diphosphate [cytosol]
   Genes: k141_100_11 or k141_213_96 or k141_61_14
   MetaNetX MNXR99158

28. Fatty-acid-CoA thioesterase (hexadecenoate)
   H2O + Hexadecenoyl-CoA (n-C16:1CoA) -> Coenzyme A + H+ + Hexadecenoate (n-C16:1)  (cytosol)
   Genes: k141_169_65
   MetaNetX MNXR99132

29. Fatty-acid-CoA ligase (octadecanoate transport via vectoral Co-A coupling)
   ATP [cytosol] + Coenzyme A [cytosol] + H+ [periplasm] + Octadecanoate (n-C18:0) [periplasm] -> AMP [cytosol] + H+ [cytosol] + Diphosphate [cytosol] + Stearoyl-CoA (n-C18:0CoA) [cytosol]
   Genes: k141_100_11 or k141_213_96 or k141_61_14
   Rhea 51720, 51721; MetaNetX MNXR99167

30. Fatty-acid-CoA thioesterase (octadecanoate), EC 3.1.2.2
   H2O + Stearoyl-CoA (n-C18:0CoA) -> Coenzyme A + H+ + Octadecanoate (n-C18:0)  (cytosol)
   Genes: k141_169_65
   Rhea 30139, 30140; KEGG R08174; MetaNetX MNXR99133

31. Fatty-acid-CoA ligase (octadecenoate transport via vectoral Co-A coupling)
   ATP [cytosol] + Coenzyme A [cytosol] + H+ [periplasm] + Octadecenoate (n-C18:1) [periplasm] -> AMP [cytosol] + H+ [cytosol] + Octadecenoyl-CoA (n-C18:1CoA) [cytosol] + Diphosphate [cytosol]
   Genes: k141_100_11 or k141_213_96 or k141_61_14
   MetaNetX MNXR99173

32. Fatty-acid-CoA thioesterase (octadecenoate)
   H2O + Octadecenoyl-CoA (n-C18:1CoA) -> Coenzyme A + H+ + Octadecenoate (n-C18:1)  (cytosol)
   Genes: k141_169_65
   MetaNetX MNXR99134

33. Fatty-acid-CoA ligase (hexanoate transport via vectoral Co-A coupling)
   ATP [cytosol] + Coenzyme A [cytosol] + H+ [periplasm] + Hexanoate (n-C6:0) [periplasm] -> AMP [cytosol] + H+ [cytosol] + Hexanoyl-CoA (n-C6:0CoA) [cytosol] + Diphosphate [cytosol]
   Genes: k141_100_11 or k141_213_96 or k141_61_14
   MetaNetX MNXR99204

34. Fatty-acid-CoA thioesterase (hexanoate)
   H2O + Hexanoyl-CoA (n-C6:0CoA) -> Coenzyme A + H+ + Hexanoate (n-C6:0)  (cytosol)
   Genes: k141_169_65
   MetaNetX MNXR99139

35. Fatty-acid-CoA ligase (octanoate transport via vectoral Co-A coupling)
   ATP [cytosol] + Coenzyme A [cytosol] + H+ [periplasm] + Octanoate (n-C8:0) [periplasm] -> AMP [cytosol] + H+ [cytosol] + Octanoyl-CoA (n-C8:0CoA) [cytosol] + Diphosphate [cytosol]
   Genes: k141_100_11 or k141_213_96 or k141_61_14
   Rhea 51824, 51825; MetaNetX MNXR99206

36. Fatty-acid-CoA thioesterase (octanoate)
   H2O + Octanoyl-CoA (n-C8:0CoA) -> Coenzyme A + H+ + Octanoate (n-C8:0)  (cytosol)
   Genes: k141_169_65
   Rhea 30143, 30144; MetaNetX MNXR99140

37. Glucosamine-1-phosphate N-acetyltransferase, EC 2.3.1.157, 2.3.1.4
   Acetyl-CoA + D-Glucosamine 1-phosphate -> N-Acetyl-D-glucosamine 1-phosphate + Coenzyme A + H+  (cytosol)
   Genes: k141_188_86
   MetaNetX MNXR99841

38. UDP-N-acetylglucosamine diphosphorylase, EC 2.7.7.23
   N-Acetyl-D-glucosamine 1-phosphate + H+ + UTP -> Diphosphate + UDP-N-acetyl-D-glucosamine  (cytosol)
   Genes: k141_188_86
   MetaNetX MNXR105033

39. UDP-N-acetylglucosamine 1-carboxyvinyltransferase, EC 2.5.1.7
   Phosphoenolpyruvate + UDP-N-acetyl-D-glucosamine -> Phosphate + UDP-N-acetyl-3-O-(1-carboxyvinyl)-D-glucosamine  (cytosol)
   Genes: k141_175_215
   Rhea 18681, 18682; KEGG R00660; MetaNetX MNXR105032

40. UDP-N-acetylenolpyruvoylglucosamine reductase, EC 1.3.1.98
   H+ + Nicotinamide adenine dinucleotide phosphate - reduced + UDP-N-acetyl-3-O-(1-carboxyvinyl)-D-glucosamine -> Nicotinamide adenine dinucleotide phosphate + UDP-N-acetylmuramate  (cytosol)
   Genes: k141_154_4 or k141_175_7
   Rhea 12248, 12249; KEGG R03192; MetaNetX MNXR141027

41. UDP-N-acetylmuramoyl-L-alanine synthetase, EC 6.3.2.8
   L-Alanine + ATP + UDP-N-acetylmuramate -> ADP + H+ + Phosphate + UDP-N-acetylmuramoyl-L-alanine  (cytosol)
   Genes: k141_149_95 or k141_51_48
   Rhea 23372, 23373; KEGG R03193; MetaNetX MNXR141024

42. UDP-N-acetylmuramoyl-L-alanyl-D-glutamate synthetase, EC 6.3.2.9
   ATP + D-Glutamate + UDP-N-acetylmuramoyl-L-alanine -> ADP + H+ + Phosphate + UDP-N-acetylmuramoyl-L-alanyl-D-glutamate  (cytosol)
   Genes: k141_51_51
   Rhea 16429, 16430; KEGG R02783; MetaNetX MNXR105038

43. UDP-N-acetylmuramoyl-L-alanyl-D-glutamyl-meso-2,6-diaminopimelate synthetase, EC 6.3.2.13
   Meso-2,6-Diaminoheptanedioate + ATP + UDP-N-acetylmuramoyl-L-alanyl-D-glutamate -> ADP + H+ + Phosphate + UDP-N-acetylmuramoyl-L-alanyl-D-gamma-glutamyl-meso-2,6-diaminopimelate  (cytosol)
   Genes: k141_51_54
   MetaNetX MNXR105013

44. UTP-glucose-1-phosphate uridylyltransferase (irreversible), EC 2.7.7.64, 2.7.7.9
   D-Glucose 1-phosphate + H+ + UTP -> Diphosphate + UDPglucose  (cytosol)
   Genes: k141_151_24 or k141_41_38
   Rhea 19889, 19890; KEGG R00289; MetaNetX MNXR143121

45. Glutamine-fructose-6-phosphate transaminase, EC 2.6.1.16
   D-Fructose 6-phosphate + L-Glutamine -> D-Glucosamine 6-phosphate + L-Glutamate  (cytosol)
   Genes: k141_188_85
   MetaNetX MNXR100107

46. Phosphoglucosamine mutase, EC 5.4.2.10
   D-Glucosamine 1-phosphate <-> D-Glucosamine 6-phosphate  (cytosol)
   Genes: k141_175_202
   Rhea 23424, 23425; KEGG R02060; MetaNetX MNXR102526

47. Glutamate racemase, EC 5.1.1.3
   D-Glutamate <-> L-Glutamate  (cytosol)
   Genes: k141_17_36
   Rhea 12813, 12814; KEGG R00260; MetaNetX MNXR100288

48. Myo-inositol 1-phosphatase, EC 3.1.3.25
   H2O + 1D-myo-Inositol 1-phosphate -> Myo-Inositol + Phosphate  (cytosol)
   Genes: k141_100_257 or k141_149_78
   Rhea 27670, 27671; KEGG R01185; MetaNetX MNXR101570

49. Undecaprenyl-diphosphatase
   H2O + Undecaprenyl diphosphate -> H+ + Phosphate + Undecaprenyl phosphate  (cytosol)
   Genes: k141_175_90 or k141_5_65 or k141_88_135
   Rhea 17069, 17070; MetaNetX MNXR105042

50. Undecaprenyl-diphosphatase (periplasm)
   H2O + Undecaprenyl diphosphate -> H+ + Phosphate + Undecaprenyl phosphate  (extracellular space)
   Genes: k141_175_90
   Rhea 17069, 17070; MetaNetX MNXR105042

51. GDP-mannose mannosyl hydrolase
   GDP-D-mannose + H2O -> GDP + H+ + D-Mannose  (cytosol)
   Genes: k141_46_133
   Rhea 28102, 28103; MetaNetX MNXR100091

52. GDP-mannose phyrophosphatase, EC 3.6.1.-, 3.6.1.21
   GDP-D-mannose + H2O -> GMP + 2 H+ + D-Mannose 1-phosphate  (cytosol)
   Genes: k141_100_184
   Rhea 27978, 27979; KEGG R00881; MetaNetX MNXR100092

53. Mannose-1-phosphate guanylyltransferase (GDP), EC 2.7.7.22
   GDP + H+ + D-Mannose 1-phosphate -> GDP-D-mannose + Phosphate  (cytosol)
   Genes: k141_151_24 or k141_46_131
   Rhea 12905, 12906; KEGG R00883; MetaNetX MNXR101376

Genes: k141_142_40, k141_29_81, k141_49_176, k141_15_59, k141_158_12, k141_51_47, k141_5_54, k141_100_167, k141_100_166, k141_169_13, k141_169_65, k141_100_11, k141_213_96, k141_61_14, k141_188_86, k141_151_24, k141_41_38, k141_46_133, k141_100_184, k141_188_85, k141_17_36, k141_46_131, k141_100_257, k141_149_78, k141_51_52, k141_175_202, k141_51_54, k141_175_215, k141_51_49, k141_51_51, k141_149_95, k141_51_48, k141_154_4, k141_175_7, k141_175_90, k141_5_65, k141_88_135, k141_51_53

Subsystem: Cell Envelope Biosynthesis